D-myo-inositol (1,4,5)-trisphosphate degradation in Turicimonas muris
Subsystem of YL45 (AGStecher/OMM12-Resource), a genome-scale metabolic model of Turicimonas muris. It holds 7 reactions and 1 gene.

- H2O + Inositol 1-phosphate => Phosphate + L-Inositol in the cytosol. 1D-myo-Inositol 1-phosphate phosphohydrolase (EC 3.1.3.25), encoded by QQQ96700_1.
- H2O + Inositol 4-phosphate => Phosphate + L-Inositol in the cytosol. 1D-myo-Inositol 4-phosphate phosphohydrolase (EC 3.1.3.25), encoded by QQQ96700_1.
- H2O + Inositol 3-phosphate => Phosphate + L-Inositol in the cytosol. 1D-myo-Inositol 3-phosphate phosphohydrolase (EC 3.1.3.25), encoded by QQQ96700_1.
- H2O + myo-Inositol phosphate => Phosphate + L-Inositol in the cytosol. myo-inositol-phosphate phosphohydrolase (EC 3.1.3.25), encoded by QQQ96700_1.
- H2O + L-myo-Inositol 5-phosphate => Phosphate + H+ + L-Inositol in the cytosol. RXN-10953 (EC 3.1.3.25), encoded by QQQ96700_1.
- H2O + (1R,2R,3R,4R,5R,6S)-2,3,4,5,6-pentahydroxycyclohexyl phosphate => Phosphate + L-Inositol in the cytosol. RXN-10949 (EC 3.1.3.25), encoded by QQQ96700_1.
- H2O + D-glucose-6-phosphate => Phosphate + L-Inositol in the cytosol. myo-Inositol Synthesis (EC 3.1.3.25), encoded by QQQ96700_1.